Pathway: Nitrogen metabolism - Sporosarcina sp. PTS2304
KEGG pathway spos00910
Organism: Sporosarcina sp. PTS2304 (Prokaryotes > Bacteria > Bacilli > Sporosarcina)
The steps and any description are KEGG's general ones. This genome's genes are matched to them by orthology.
Only part of this genome's gene assignments is listed here.
Class: Metabolism > Energy metabolism

[Reactions]
Nitrous oxide => Nitrogen. Nitrogen + 2 Ferricytochrome c + H2O <=> Nitrous oxide + 2 Ferrocytochrome c + 2 H+ (R02804, EC 1.7.2.4). Catalysed by nitrous-oxide reductase: nosZ (DV702_00330).
Nitrate <=> Nitrite. Nitrite + Acceptor + H2O <=> Nitrate + Reduced acceptor (R00798, EC 1.7.99.-). Catalysed by nitrate reductase / nitrite oxidoreductase, beta subunit: narH (DV702_15515); nitrate reductase gamma subunit: narI (DV702_15525).
Nitrate => Nitrite. Nitrate + Hydroquinone <=> Nitrite + Quinone + H2O (R09497, EC 1.7.5.1). Catalysed by nitrate reductase / nitrite oxidoreductase, beta subunit: narH; nitrate reductase gamma subunit: narI.
Ammonia => L-Glutamine. ATP + L-Glutamate + Ammonia <=> ADP + Orthophosphate + L-Glutamine (R00253, EC 6.3.1.2). Catalysed by glutamine synthetase: DV702_08790.
